iCre1355_mixo (FarukEfe/McMasterU-iGEM-2025-Modelling): Drug metabolism - cytochrome P450
Organism: Chlamydomonas reinhardtii
11 reactions and 6 genes.

- Citalopram + O2 → Demethylcitalopram + Formate + H+ in the cytosol. citalopram demethylase, encoded by Cre07.g340850.t1.2 or Cre07.g354400.t1.1 or Cre07.g354450.t1.2.
- Demethylcitalopram + O2 → Didemethylcitalopram + Formate + H+ in the cytosol. demethylcitalopram demethylase, encoded by Cre07.g340850.t1.2 or Cre07.g354400.t1.1 or Cre07.g354450.t1.2.
- Didemethylcitalopram + H2O + O2 → Citalopram aldehyde + Ammonium + Hydrogen peroxide in the cytosol. didemethylcitalopram:oxygen oxidoreductase (deaminating) (EC 1.4.3.4), encoded by Cre09.g389250.t1.2.
- Citalopram aldehyde + H2O + O2 → Citalopram propionic acid + Hydrogen peroxide + H+ in the cytosol. citalopram aldehyde:oxygen oxidoreductase (EC 1.2.3.1), encoded by Cre11.g467688.t1.1 or Cre11.g467688.t2.1.
- Demethylcitalopram + O2 + H2O → Citalopram aldehyde + Methylamine + Hydrogen peroxide in the cytosol. demethylcitalopram:oxygen oxidoreductase (deaminating) (EC 1.4.3.4), encoded by Cre09.g389250.t1.2.
- Citalopram + O2 + NADH → Citalopram N-oxide + H2O + NAD+ in the cytosol. citalopram monooxygenase, encoded by Cre07.g340850.t1.2 or Cre07.g354400.t1.1 or Cre07.g354450.t1.2.
- Citalopram + O2 + H2O → Citalopram aldehyde + dimethylamine + Hydrogen peroxide in the cytosol. citalopram:oxygen oxidoreductase (deaminating), encoded by Cre09.g389250.t1.2.
- Lidocaine + H2O → 2,6-Dimethylaniline + N,N-Diethylglycine + H+ in the extra-organism. lidocaine amidohydrolase (EC 3.1.1.1), no gene assigned.
- Lidocaine + 2 O2 → Monoethylglycinexylidide + 2 Formate + 2 H+ in the cytosol. lidocaine demethylase, encoded by Cre07.g340850.t1.2 or Cre07.g354400.t1.1 or Cre07.g354450.t1.2.
- Lidocaine + NADPH + O2 + H+ → 3-Hydroxylidocaine + NADP+ + H2O in the cytosol. lidocaine monooxygenase (EC 1.14.13.-, 1.14.14.1), encoded by Cre07.g340850.t1.2 or Cre07.g354400.t1.1 or Cre07.g354450.t1.2.
- Monoethylglycinexylidide + H2O → 2,6-Dimethylaniline + N-Ethylglycine + H+ in the extra-organism. monoethylglycinexylidide amidohydrolase (EC 3.1.1.1), no gene assigned.

Genes: Cre11.g467688.t1.1, Cre11.g467688.t2.1, Cre07.g340850.t1.2, Cre07.g354400.t1.1, Cre07.g354450.t1.2, Cre09.g389250.t1.2